One subsystem of SRR9206203.asm1 (Gibbons-Lab/2021_microbiome_course_data), a genome-scale metabolic model of an organism or community that the file does not name: 8 reactions and 7 genes.
The model file names no subsystems; reactions are grouped by the subsystem or pathway that their identifiers have in BiGG, VMH, KEGG or MetaCyc, so a group may be only a fragment of its pathway.

- H+ + Pyruvate + Thiamine diphosphate → CO2 + Hydroxy ethyl Thiamin diphosphate in the cytosol. Acetolactate synthase (EC 2.2.1.6), encoded by k141_149_30.
- FADH2 + Menaquinone 7 → FAD + Menaquinol 7 in the cytosol. FADH2 dehydrogenase (menaquinone 7 as acceptor), encoded by k141_373_26.
- Isocitrate + NADP+ ⇌ H+ + NADPH + Oxalosuccinate in the cytosol. Isocitrate:NADP+ oxidoreductase (decarboxylating), encoded by k141_413_237.
- H+ + Oxalosuccinate → 2-Oxoglutarate + CO2 in the cytosol. Oxalosuccinate carboxy-lyase (2-oxoglutarate-forming), encoded by k141_413_237.
- ATP + Sedoheptulose 7-phosphate → ADP + Sedoheptulose 1,7-bisphosphate + H+ in the cytosol. Phosphofructokinase (s7p), encoded by k141_413_229.
- H2O + Menaquinone 7 + Pyruvate → Acetate + CO2 + Menaquinol 7 in the cytosol. Pyruvate:menaquinone oxidoreductase, encoded by k141_151_42.
- Acetate + ATP + CoA → Acetyl-CoA + AMP + Diphosphate in the cytosol. Acetyl-CoA synthetase, encoded by k141_471_30.
- FAD + 2 H+ + Menaquinone 7 + Succinate → FADH2 + Fumarate + Menaquinol 7 in the cytosol. Succinate dehydrogenase dehydrogenase (menaquinone 8 as acceptor), encoded by k141_169_95.

Genes: k141_149_30, k141_471_30, k141_373_26, k141_413_237, k141_413_229, k141_151_42, k141_169_95

Subsystem: Energy Production and Conversion